Phenylalanine metabolism - Corynebacterium glutamicum MB001
KEGG pathway cgm00360
Organism: Corynebacterium glutamicum MB001 (Prokaryotes > Bacteria > Actinomycetota > Corynebacterium)
Derived from the reference map by orthology, which does not show that the pathway is active here.
Class: Metabolism > Amino acid metabolism

## Reactions
  trans-Cinnamate => cis-3-(3-Carboxyethenyl)-3,5-cyclohexadiene-1,2-diol. trans-Cinnamate + Oxygen + NADH + H+ <=> cis-3-(3-Carboxyethenyl)-3,5-cyclohexadiene-1,2-diol + NAD+ (R06783, EC 1.14.12.19). Catalysed by 3-phenylpropionate/trans-cinnamate dioxygenase ferredoxin reductase component: cgp_0639, cgp_2999.
  Phenylpropanoate => cis-3-(Carboxy-ethyl)-3,5-cyclo-hexadiene-1,2-diol. Phenylpropanoate + Oxygen + NADH + H+ <=> cis-3-(Carboxy-ethyl)-3,5-cyclo-hexadiene-1,2-diol + NAD+ (R06782, EC 1.14.12.19). Catalysed by 3-phenylpropionate/trans-cinnamate dioxygenase ferredoxin reductase component: cgp_0639, cgp_2999.
  Phenylpyruvate <=> L-Phenylalanine. L-Phenylalanine + 2-Oxoglutarate <=> Phenylpyruvate + L-Glutamate (R00694, EC 2.6.1.9). Catalysed by histidinol-phosphate aminotransferase: pat (cgp_0267), hisC (cgp_2304).
  D-Phenylalanine => Phenylpyruvate. D-Phenylalanine + H2O + Quinone <=> Phenylpyruvate + Ammonia + Hydroquinone (R01374, EC 1.4.5.1). Catalysed by D-amino-acid dehydrogenase: dadA (cgp_3340).
